A KEGG organism pathway
Organism: Streptomyces sp. W1SF4
The steps and any description are KEGG's general ones. This genome's genes are matched to them by orthology.
Only part of this genome's gene assignments is listed here.

## Reactions
Phosphoenolpyruvate => Pyruvate. ATP + Pyruvate <=> ADP + Phosphoenolpyruvate (R00200, EC 2.7.1.40). Catalysed by pyruvate kinase: pyk (D1J60_09470), pyk (D1J60_24510).
Enzyme N6-(dihydrolipoyl)lysine <=> Enzyme N6-(lipoyl)lysine. Enzyme N6-(dihydrolipoyl)lysine + NAD+ <=> Enzyme N6-(lipoyl)lysine + NADH + H+ (R07618, EC 1.8.1.4). Catalysed by dihydrolipoyl dehydrogenase: lpdA (D1J60_10510), lpdA (D1J60_36685).

Name of this pathway: Glycolysis / Gluconeogenesis - Streptomyces sp. W1SF4
KEGG pathway stws00010
Class: Metabolism > Carbohydrate metabolism
